O-Antigen nucleotide sugar biosynthesis - Sulfitobacter sp. D7
KEGG pathway suld00541
Organism: Sulfitobacter sp. D7 (Prokaryotes > Bacteria > Alphaproteobacteria > Sulfitobacter)
Derived from the reference map by orthology, which does not show that the pathway is active here.
Class: Metabolism > Glycan biosynthesis and metabolism

dTDP-L-Rha biosynthesis, Glc-1P => dTDP-L-Rha (module M00793, complete in this genome)
1) D-Glucose 1-phosphate => dTDP-glucose. dTTP + D-Glucose 1-phosphate <=> Diphosphate + dTDP-glucose (R02328, EC 2.7.7.24). Catalysed by glucose-1-phosphate thymidylyltransferase: B5M07_18865.
2) dTDP-glucose => dTDP-4-oxo-6-deoxy-D-glucose. dTDP-glucose <=> dTDP-4-oxo-6-deoxy-D-glucose + H2O (R06513, EC 4.2.1.46). Catalysed by dTDP-glucose 4,6-dehydratase: B5M07_18875.
3) dTDP-4-oxo-6-deoxy-D-glucose <=> dTDP-4-dehydro-beta-L-rhamnose (R06514, EC 5.1.3.13). Catalysed by dTDP-4-dehydrorhamnose 3,5-epimerase: B5M07_18880.
4) dTDP-4-dehydro-beta-L-rhamnose => dTDP-L-rhamnose. dTDP-L-rhamnose + NADP+ <=> dTDP-4-dehydro-beta-L-rhamnose + NADPH + H+ (R02777, EC 1.1.1.133). Catalysed by dTDP-4-dehydrorhamnose reductase: B5M07_18870.

GDP-L-Fuc biosynthesis, GDP-Man => GDP-L-Fuc (module M01016, complete in this genome)
1) GDP-mannose => GDP-4-dehydro-6-deoxy-D-mannose. GDP-mannose <=> GDP-4-dehydro-6-deoxy-D-mannose + H2O (R00888, EC 4.2.1.47). Catalysed by GDPmannose 4,6-dehydratase: B5M07_18820.
2) GDP-4-dehydro-6-deoxy-D-mannose => GDP-L-fucose. GDP-L-fucose + NADP+ <=> GDP-4-dehydro-6-deoxy-D-mannose + NADPH + H+ (R05692, EC 1.1.1.271). Catalysed by GDP-L-fucose synthase: B5M07_18815.

CMP-KDO biosynthesis, ribulose-5P => CMP-KDO (module M00063, partly present)
1) D-Ribulose 5-phosphate <=> D-Arabinose 5-phosphate. D-Arabinose 5-phosphate <=> D-Ribulose 5-phosphate (R01530, EC 5.3.1.13). Catalysed by arabinose-5-phosphate isomerase: B5M07_01025.
2) D-Arabinose 5-phosphate => 3-Deoxy-D-manno-octulosonate 8-phosphate. 3-Deoxy-D-manno-octulosonate 8-phosphate + Orthophosphate <=> Phosphoenolpyruvate + D-Arabinose 5-phosphate + H2O (R03254, EC 2.5.1.55). Catalysed by 2-dehydro-3-deoxyphosphooctonate aldolase (KDO 8-P synthase): B5M07_05730.
3) 3-Deoxy-D-manno-octulosonate 8-phosphate => 3-Deoxy-D-manno-octulosonate. Reaction R03350. No gene is listed for this step.
4) 3-Deoxy-D-manno-octulosonate => CMP-3-deoxy-D-manno-octulosonate. CTP + 3-Deoxy-D-manno-octulosonate <=> Diphosphate + CMP-3-deoxy-D-manno-octulosonate (R03351, EC 2.7.7.38). Catalysed by 3-deoxy-manno-octulosonate cytidylyltransferase (CMP-KDO synthetase): B5M07_00200.

Further reactions
- UDP-glucose => UDP-glucuronate. UDP-glucose + H2O + 2 NAD+ <=> UDP-glucuronate + 2 NADH + 2 H+ (R00286, EC 1.1.1.22). Catalysed by UDPglucose 6-dehydrogenase: B5M07_02720, B5M07_17245.
- D-Mannose 1-phosphate <=> GDP-mannose. GTP + D-Mannose 1-phosphate <=> Diphosphate + GDP-mannose (R00885, EC 2.7.7.13). Catalysed by mannose-1-phosphate guanylyltransferase / mannose-6-phosphate isomerase: B5M07_18810.
- D-Glucose 1-phosphate <=> UDP-glucose. UTP + D-Glucose 1-phosphate <=> Diphosphate + UDP-glucose (R00289, EC 2.7.7.9). Catalysed by UTP--glucose-1-phosphate uridylyltransferase: B5M07_00190.
- N-Acetyl-alpha-D-glucosamine 1-phosphate => UDP-N-acetyl-alpha-D-glucosamine. UTP + N-Acetyl-alpha-D-glucosamine 1-phosphate <=> Diphosphate + UDP-N-acetyl-alpha-D-glucosamine (R00416, EC 2.7.7.23). Catalysed by bifunctional UDP-N-acetylglucosamine pyrophosphorylase / glucosamine-1-phosphate N-acetyltransferase: B5M07_11070.

Modules complete in this genome
- dTDP-L-Rha biosynthesis, Glc-1P => dTDP-L-Rha (M00793)
- GDP-L-Fuc biosynthesis, GDP-Man => GDP-L-Fuc (M01016)
